One subsystem of universe_grampos (cdanielmachado/carveme), a genome-scale metabolic model of an organism or community that the file does not name: 6 reactions.
The model file names no subsystems; reactions are grouped by the subsystem or pathway that their identifiers have in BiGG, VMH, KEGG or MetaCyc, so a group may be only a fragment of its pathway.

reaction | equation | compartment | EC | gene rule | PMID
FADOX | Flavin adenine dinucleotide reduced + Menaquinone 6 -> Flavin adenine dinucleotide oxidized + Menaquinol 6 | cytosol | - | - | -
FRDO | Oxidized ferredoxin + Nicotinamide adenine dinucleotide phosphate - reduced -> Reduced ferredoxin + Nicotinamide adenine dinucleotide phosphate + H+ | cytosol | 1.18.1.2 | - | -
HYDA1 | Hydrogen [extracellular space] + 2 H+ [cytosol] + Menaquinone 6 [cytosol] -> 2 H+ [extracellular space] + Menaquinol 6 [cytosol] | several | - | - | -
LDH D1 | D-Lactate + Menaquinone 6 -> Menaquinol 6 + Pyruvate | cytosol | - | - | -
NADPHQR | H+ + Menaquinone 6 + Nicotinamide adenine dinucleotide phosphate - reduced -> Menaquinol 6 + Nicotinamide adenine dinucleotide phosphate | cytosol | - | - | -
NDH 1 | 3 H+ [cytosol] + Menaquinone 6 [cytosol] + Nicotinamide adenine dinucleotide phosphate - reduced [cytosol] -> 2 H+ [extracellular space] + Menaquinol 6 [cytosol] + Nicotinamide adenine dinucleotide phosphate [cytosol] | several | - | - | -

Subsystem: Respiratory chain